L-leucine degradation IV (Stickland reaction) in an organism or community that the file does not name
Subsystem of BO (cumbof/muODE), a genome-scale metabolic model of an organism or community that the file does not name. It holds 3 reactions and 2 genes.

1. L-Leucine:2-oxoglutarate aminotransferase, EC 2.6.1.42
   2-Oxoglutarate + L-Leucine ⇌ L-Glutamate + 4MOP  (cytosol)
   Genes: CP012938_1_1104 or CP012938_1_3938

2. L-Valine:2-oxoglutarate aminotransferase, EC 2.6.1.42
   2-Oxoglutarate + L-Valine ⇌ L-Glutamate + 3-Methyl-2-oxobutanoate  (cytosol)
   Genes: CP012938_1_1104 or CP012938_1_3938

3. L-Isoleucine:2-oxoglutarate aminotransferase, EC 2.6.1.42
   2-Oxoglutarate + L-Isoleucine ⇌ L-Glutamate + 3MOP  (cytosol)
   Genes: CP012938_1_1104 or CP012938_1_3938